A KEGG organism pathway
Organism: Zymomonas mobilis subsp. mobilis ATCC 10988 (Prokaryotes > Bacteria > Alphaproteobacteria > Zymomonas)
Projected from a reference pathway through KEGG orthologs, so not all of it need apply to this organism.

[Reactions]
  1-Acyl-sn-glycerol 3-phosphate => Phosphatidate. Phosphatidate + CoA <=> 1-Acyl-sn-glycerol 3-phosphate + Acyl-CoA (R02241, EC 2.3.1.51). Catalysed by 1-acyl-sn-glycerol-3-phosphate acyltransferase: Zmob_0954.
  Acyl phosphate + sn-Glycerol 3-phosphate => 1-Acyl-sn-glycerol 3-phosphate. Acyl phosphate + sn-Glycerol 3-phosphate <=> 1-Acyl-sn-glycerol 3-phosphate + Orthophosphate (R12241, EC 2.3.1.275). Catalysed by acyl phosphate:glycerol-3-phosphate acyltransferase: Zmob_0135.
  D-Glycerate => 2-Phospho-D-glycerate. D-Glycerate + ATP <=> 2-Phospho-D-glycerate + ADP (R08572, EC 2.7.1.165). Catalysed by glycerate 2-kinase: Zmob_0758.
  Acyl-[acyl-carrier protein] => Acyl phosphate. Acyl-[acyl-carrier protein] + Orthophosphate <=> Acyl phosphate + Acyl-carrier protein (R12240, EC 2.3.1.274). Catalysed by phosphate acyltransferase: Zmob_1270.

This pathway is Glycerolipid metabolism - Zymomonas mobilis subsp. mobilis ATCC 10988.
KEGG pathway zmm00561
Class: Metabolism > Lipid metabolism
